Glycine and Serine Metabolism in Corynebacterium glutamicum ATCC 13032
Subsystem of iCW773_retgems (tibbdc/mcCGL1), a genome-scale metabolic model of Corynebacterium glutamicum ATCC 13032. It holds 7 reactions and 7 genes.
The model file names no subsystems; reactions are grouped by the subsystem or pathway that their identifiers have in BiGG, VMH, KEGG or MetaCyc, so a group may be only a fragment of its pathway.

1. glycerate kinase (GLYCK2), EC 2.7.1.31
   ATP + (R)-Glycerate → D-Glycerate 2-phosphate + ADP + H+  (cytosol)
   Genes: Cgl2082

2. phosphoglycerate dehydrogenase (PGCD), EC 1.1.1.95
   3-Phospho-D-glycerate + NAD+ → 3-Phosphohydroxypyruvate + H+ + NADH  (cytosol)
   Genes: serA

3. phosphoserine transaminase (PSERT), EC 2.6.1.52
   3-Phosphohydroxypyruvate + L-Glutamate → 2-Oxoglutarate + O-Phospho-L-serine  (cytosol)
   Genes: serC

4. phosphoserine phosphatase (L-serine) (PSP_L), EC 3.1.3.3
   H2O + O-Phospho-L-serine → Phosphate + L-Serine  (cytosol)
   Genes: serB(Cgl2522)

5. glycine hydroxymethyltransferase, reversible (GHMT2r), EC 2.1.2.1
   L-Serine + 5,6,7,8-Tetrahydrofolate → Glycine + H2O + 5,10-Methylenetetrahydrofolate  (cytosol)
   Genes: glyA

6. L-serine deaminase (SERD_L), EC 4.3.1.17
   L-Serine → Ammonium + Pyruvate  (cytosol)
   Genes: CGL_RS08220

7. sarcosine oxidase (SARCOX), EC 1.5.3.1
   H2O + O2 + Sarcosine → Formaldehyde + Glycine + Hydrogen peroxide  (cytosol)
   Genes: soxA'(Cgl1581)

Genes: glyA, Cgl2082, serA, serC, serB(Cgl2522), soxA'(Cgl1581), CGL_RS08220